Biosynthesis of cofactors - Marinobacterium sediminicola (part 2 of 2)
KEGG pathway msec01240
Organism: Marinobacterium sediminicola (Prokaryotes > Bacteria > other Gammaproteobacteria > Marinobacterium)
Genes are placed on KEGG's reference pathway by orthology. The organism may not use every step.

[Coenzyme A biosynthesis, pantothenate => CoA (module M00120, complete in this genome)]
(5) Dephospho-CoA => CoA. ATP + Dephospho-CoA <=> ADP + CoA (R00130, EC 2.7.1.24). Catalysed by dephospho-CoA kinase: coaE (LN244_11060).

[Biotin biosynthesis, pimeloyl-ACP/CoA => biotin (module M00123, complete in this genome)]
(1) Pimeloyl-[acyl-carrier protein] => 8-Amino-7-oxononanoate. Pimeloyl-[acyl-carrier protein] + L-Alanine <=> 8-Amino-7-oxononanoate + Acyl-carrier protein + CO2 (R10124, EC 2.3.1.47). Catalysed by 8-amino-7-oxononanoate synthase: bioF (LN244_04110).
(2) New starting compound: Pimeloyl-CoA => 8-Amino-7-oxononanoate. Pimeloyl-CoA + L-Alanine <=> 8-Amino-7-oxononanoate + CoA + CO2 (R03210, EC 2.3.1.47). Catalysed by 8-amino-7-oxononanoate synthase: bioF.
(3) 8-Amino-7-oxononanoate => 7,8-Diaminononanoate. S-Adenosyl-L-methionine + 8-Amino-7-oxononanoate <=> S-Adenosyl-4-methylthio-2-oxobutanoate + 7,8-Diaminononanoate (R03231, EC 2.6.1.62). Catalysed by adenosylmethionine---8-amino-7-oxononanoate aminotransferase: bioA (LN244_04050).
(4) 7,8-Diaminononanoate => Dethiobiotin. ATP + 7,8-Diaminononanoate + CO2 <=> ADP + Orthophosphate + Dethiobiotin (R03182, EC 6.3.3.3). Catalysed by dethiobiotin synthetase: bioD (LN244_04125).
(5) Dethiobiotin => Biotin. Dethiobiotin + Sulfur donor + 2 S-Adenosyl-L-methionine + 2 e- + 2 H+ <=> Biotin + 2 L-Methionine + 2 5'-Deoxyadenosine (R01078, EC 2.8.1.6). Catalysed by biotin synthase: bioB (LN244_04105).

[Molybdenum cofactor biosynthesis, GTP => molybdenum cofactor (module M00880, complete in this genome)]
(1) GTP => (8S)-3',8-Cyclo-7,8-dihydroguanosine 5'-triphosphate. GTP + S-Adenosyl-L-methionine + Reduced acceptor <=> (8S)-3',8-Cyclo-7,8-dihydroguanosine 5'-triphosphate + 5'-Deoxyadenosine + L-Methionine + Acceptor (R09394, EC 4.1.99.22). Catalysed by GTP 3',8-cyclase: moaA (LN244_12470), moaA (LN244_15130).
(2) (8S)-3',8-Cyclo-7,8-dihydroguanosine 5'-triphosphate => Precursor Z. (8S)-3',8-Cyclo-7,8-dihydroguanosine 5'-triphosphate + H2O <=> Precursor Z + Diphosphate (R11372, EC 4.6.1.17). Catalysed by cyclic pyranopterin monophosphate synthase: moaC (LN244_15110).
(3) Precursor Z => Molybdopterin. Precursor Z + 2 Thiocarboxy-[sulfur-carrier protein] <=> Molybdopterin + 2 Sulfur-carrier protein (R09395, EC 2.8.1.12). Catalysed by molybdopterin synthase catalytic subunit: moaE (LN244_07815).
(4) Molybdopterin => Adenylated molybdopterin. ATP + Molybdopterin <=> Diphosphate + Adenylated molybdopterin (R09726, EC 2.7.7.75). Catalysed by molybdopterin adenylyltransferase: moaB (LN244_12465), moaB (LN244_15125).
(5) Adenylated molybdopterin => Molybdoenzyme molybdenum cofactor. Adenylated molybdopterin + Molybdate <=> Molybdoenzyme molybdenum cofactor + AMP + H2O (R09735, EC 2.10.1.1). Catalysed by molybdopterin molybdotransferase: LN244_12460, LN244_15120.

[Adenine ribonucleotide biosynthesis, IMP => ADP,ATP (module M00049, complete in this genome)]
(1) IMP => N6-(1,2-Dicarboxyethyl)-AMP. GTP + IMP + L-Aspartate <=> GDP + Orthophosphate + N6-(1,2-Dicarboxyethyl)-AMP (R01135, EC 6.3.4.4). Catalysed by adenylosuccinate synthase: LN244_03490.
(2) N6-(1,2-Dicarboxyethyl)-AMP => AMP. N6-(1,2-Dicarboxyethyl)-AMP <=> Fumarate + AMP (R01083, EC 4.3.2.2). Catalysed by adenylosuccinate lyase: purB (LN244_07785).
(3) AMP => ADP. ATP + AMP <=> 2 ADP (R00127, EC 2.7.4.3). Catalysed by adenylate kinase: adk (LN244_03715).
(4) ADP => ATP. ATP + NDP <=> ADP + Nucleoside triphosphate (R00331, EC 2.7.4.6). Catalysed by nucleoside-diphosphate kinase: ndk.

[Lipoic acid biosynthesis, plants and bacteria, octanoyl-ACP => dihydrolipoyl-E2/H (module M00881, complete in this genome)]
(1) Octanoyl-[acp] => [Lipoyl-carrier protein E2]-N6-octanoyl-L-lysine. Octanoyl-[acp] + Lipoyl-carrier protein E2 <=> [Lipoyl-carrier protein E2]-N6-octanoyl-L-lysine + Acyl-carrier protein (R12427, EC 2.3.1.181). Catalysed by lipoyl(octanoyl) transferase: lipB (LN244_02100).
(2) [Lipoyl-carrier protein E2]-N6-octanoyl-L-lysine => Enzyme N6-(dihydrolipoyl)lysine. [Lipoyl-carrier protein E2]-N6-octanoyl-L-lysine + [Fe-S] cluster scaffold protein carrying a [4Fe-4S]2+ cluster + 2 S-Adenosyl-L-methionine + 2 Reduced [2Fe-2S] ferredoxin + 8 H+ <=> Enzyme N6-(dihydrolipoyl)lysine + [Fe-S] cluster scaffold protein + 2 Hydrogen sulfide + 4 Fe2+ + 2 L-Methionine + 2 5'-Deoxyadenosine + 2 Oxidized [2Fe-2S] ferredoxin (R12423, EC 2.8.1.8). Catalysed by lipoyl synthase: lipA (LN244_02105).
(3) From the substrate of step 1: Octanoyl-[acp] => [Glycine cleavage system H]-N6-octanoyl-L-lysine. Octanoyl-[acp] + Glycine cleavage system H <=> [Glycine cleavage system H]-N6-octanoyl-L-lysine + Acyl-carrier protein (R12428, EC 2.3.1.181). Catalysed by lipoyl(octanoyl) transferase: lipB.
(4) [Glycine cleavage system H]-N6-octanoyl-L-lysine => Dihydrolipoylprotein. [Glycine cleavage system H]-N6-octanoyl-L-lysine + [Fe-S] cluster scaffold protein carrying a [4Fe-4S]2+ cluster + 2 S-Adenosyl-L-methionine + 2 Reduced [2Fe-2S] ferredoxin + 8 H+ <=> Dihydrolipoylprotein + [Fe-S] cluster scaffold protein + 2 Hydrogen sulfide + 4 Fe2+ + 2 L-Methionine + 2 5'-Deoxyadenosine + 2 Oxidized [2Fe-2S] ferredoxin (R12424, EC 2.8.1.8). Catalysed by lipoyl synthase: lipA.

[Glutathione biosynthesis, glutamate => glutathione (module M00118, complete in this genome)]
(1) L-Glutamate => gamma-L-Glutamyl-L-cysteine. ATP + L-Glutamate + L-Cysteine <=> ADP + Orthophosphate + gamma-L-Glutamyl-L-cysteine (R00894, EC 6.3.2.2). Catalysed by glutamate---cysteine ligase: gshA (LN244_00580).
(2) gamma-L-Glutamyl-L-cysteine => Glutathione. ATP + gamma-L-Glutamyl-L-cysteine + Glycine <=> ADP + Orthophosphate + Glutathione (R00497, EC 6.3.2.3). Catalysed by glutathione synthase: gshB (LN244_00760), LN244_09410.

[De novo pyrimidine biosynthesis, glutamine (+ PRPP) => UMP (module M00051, partly present)]
(1) L-Glutamine => Carbamoyl phosphate. 2 ATP + L-Glutamine + HCO3- + H2O <=> 2 ADP + Orthophosphate + L-Glutamate + Carbamoyl phosphate (R00575, EC 6.3.5.5). Catalysed by carbamoyl-phosphate synthase large subunit: carB (LN244_14705); carbamoyl-phosphate synthase small subunit: carA (LN244_14710).
(2) Carbamoyl phosphate => N-Carbamoyl-L-aspartate. Carbamoyl phosphate + L-Aspartate <=> Orthophosphate + N-Carbamoyl-L-aspartate (R01397, EC 2.1.3.2). Catalysed by aspartate carbamoyltransferase catalytic subunit: LN244_00735.
(3) N-Carbamoyl-L-aspartate => (S)-Dihydroorotate. (S)-Dihydroorotate + H2O <=> N-Carbamoyl-L-aspartate (R01993, EC 3.5.2.3). Catalysed by dihydroorotase: LN244_00730, pyrC (LN244_11940).
(4) (S)-Dihydroorotate => Orotate. (S)-Dihydroorotate + Fumarate <=> Orotate + Succinate (R01867, EC 1.3.98.1). Catalysed by dihydroorotate dehydrogenase (fumarate): LN244_02885. Alternatively: (S)-Dihydroorotate + Quinone <=> Orotate + Hydroquinone (R01868, EC 1.3.5.2). Catalysed by dihydroorotate dehydrogenase: LN244_09490.
(5) Orotate + 5-Phospho-alpha-D-ribose 1-diphosphate => Orotidine 5'-phosphate. Orotidine 5'-phosphate + Diphosphate <=> Orotate + 5-Phospho-alpha-D-ribose 1-diphosphate (R01870, EC 2.4.2.10). Catalysed by orotate phosphoribosyltransferase: pyrE (LN244_00485).
(6) Orotidine 5'-phosphate => UMP. Orotidine 5'-phosphate <=> UMP + CO2 (R00965, EC 4.1.1.23). Catalysed by orotidine-5'-phosphate decarboxylase: pyrF (LN244_04290).

[Tetrahydrofolate biosynthesis, mediated by ribA and trpF, GTP => THF (module M00840, partly present)]
(1) GTP => 2,5-Diamino-6-(5-phospho-D-ribosylamino)pyrimidin-4(3H)-one. Reaction R00425 (ribA, ribB), as in step 1 of module M00125.
(2) 2,5-Diamino-6-(5-phospho-D-ribosylamino)pyrimidin-4(3H)-one => Dihydroneopterin phosphate. Reaction R11072. No gene is listed for this step.
(3) Dihydroneopterin phosphate => 7,8-Dihydroneopterin. Reaction R04621. No gene is listed for this step.
(4) 7,8-Dihydroneopterin => 6-(Hydroxymethyl)-7,8-dihydropterin. 7,8-Dihydroneopterin <=> Glycolaldehyde + 6-(Hydroxymethyl)-7,8-dihydropterin (R03504, EC 4.1.2.25). Catalysed by 7,8-dihydroneopterin aldolase/epimerase/oxygenase: folB (LN244_13585).
(5) 6-(Hydroxymethyl)-7,8-dihydropterin => 6-Hydroxymethyl-7,8-dihydropterin diphosphate. ATP + 6-(Hydroxymethyl)-7,8-dihydropterin <=> AMP + 6-Hydroxymethyl-7,8-dihydropterin diphosphate (R03503, EC 2.7.6.3). Catalysed by 2-amino-4-hydroxy-6-hydroxymethyldihydropteridine diphosphokinase: folK (LN244_13580), folK (LN244_14585).
(6) From the product of step 4: 6-(Hydroxymethyl)-7,8-dihydropterin => Dihydropteroate. 6-(Hydroxymethyl)-7,8-dihydropterin + 4-Aminobenzoate <=> Dihydropteroate + H2O (R03066, EC 2.5.1.15). Catalysed by dihydropteroate synthase: folP (LN244_14685).
(7) From the product of step 5: 6-Hydroxymethyl-7,8-dihydropterin diphosphate => Dihydropteroate. 6-Hydroxymethyl-7,8-dihydropterin diphosphate + 4-Aminobenzoate <=> Diphosphate + Dihydropteroate (R03067, EC 2.5.1.15). Catalysed by dihydropteroate synthase: folP.
(8) Dihydropteroate => Dihydrofolate. ATP + Dihydropteroate + L-Glutamate <=> ADP + Orthophosphate + Dihydrofolate (R02237, EC 6.3.2.12, 6.3.2.17). Catalysed by dihydrofolate synthase / folylpolyglutamate synthase: folC (LN244_07430).
(9) Dihydrofolate <=> Tetrahydrofolate. Tetrahydrofolate + NAD+ <=> Dihydrofolate + NADH + H+ (R00936, EC 1.5.1.3). Catalysed by dihydrofolate reductase: LN244_15400. Alternatively: Tetrahydrofolate + NADP+ <=> Dihydrofolate + NADPH + H+ (R00939, EC 1.5.1.3). Catalysed by dihydrofolate reductase: LN244_15400.

[Thiamine biosynthesis, prokaryotes, AIR (+ DXP/glycine) => TMP/TPP (module M00895, partly present)]
(1) Sulfur-carrier protein => Adenylyl-[sulfur-carrier protein]. Reaction R07459. No gene is listed for this step.
(2) Adenylyl-[sulfur-carrier protein] => Thiocarboxy-[sulfur-carrier protein]. [Enzyme]-S-sulfanylcysteine + Adenylyl-[sulfur-carrier protein] + Reduced acceptor <=> AMP + Thiocarboxy-[sulfur-carrier protein] + [Enzyme]-cysteine + Acceptor (R07461, EC 2.8.1.4). Catalysed by tRNA uracil 4-sulfurtransferase: thiI (LN244_02545).
(3) New starting compound: Glycine => Iminoglycine. Glycine + Oxygen <=> Iminoglycine + Hydrogen peroxide (R07463, EC 1.4.3.19). Catalysed by glycine oxidase: thiO (LN244_15025).
(4) 1-Deoxy-D-xylulose 5-phosphate + Iminoglycine + Thiocarboxy-[sulfur-carrier protein] => 2-[(2R,5Z)-2-Carboxy-4-methylthiazol-5(2H)-ylidene]ethyl phosphate. 1-Deoxy-D-xylulose 5-phosphate + Iminoglycine + Thiocarboxy-[sulfur-carrier protein] <=> 2-[(2R,5Z)-2-Carboxy-4-methylthiazol-5(2H)-ylidene]ethyl phosphate + Sulfur-carrier protein + 2 H2O (R10247, EC 2.8.1.10). Catalysed by thiazole synthase: LN244_15960.
(5) 2-[(2R,5Z)-2-Carboxy-4-methylthiazol-5(2H)-ylidene]ethyl phosphate => 2-(2-Carboxy-4-methylthiazol-5-yl)ethyl phosphate. Reaction R09977. No gene is listed for this step.
(6) New starting compound: Aminoimidazole ribotide => 4-Amino-2-methyl-5-(phosphooxymethyl)pyrimidine. Aminoimidazole ribotide + S-Adenosyl-L-methionine <=> 4-Amino-2-methyl-5-(phosphooxymethyl)pyrimidine + 5'-Deoxyadenosine + L-Methionine + Formate + CO (R03472, EC 4.1.99.17). Catalysed by phosphomethylpyrimidine synthase: thiC (LN244_16250).
(7) 4-Amino-2-methyl-5-(phosphooxymethyl)pyrimidine => 4-Amino-5-hydroxymethyl-2-methylpyrimidine diphosphate. ATP + 4-Amino-2-methyl-5-(phosphooxymethyl)pyrimidine <=> ADP + 4-Amino-5-hydroxymethyl-2-methylpyrimidine diphosphate (R04509, EC 2.7.4.7). Catalysed by hydroxymethylpyrimidine/phosphomethylpyrimidine kinase: thiD (LN244_16225).
(8) 4-Amino-5-hydroxymethyl-2-methylpyrimidine diphosphate + 2-(2-Carboxy-4-methylthiazol-5-yl)ethyl phosphate => Thiamin monophosphate. 4-Amino-5-hydroxymethyl-2-methylpyrimidine diphosphate + 2-(2-Carboxy-4-methylthiazol-5-yl)ethyl phosphate <=> Thiamin monophosphate + Diphosphate + CO2 (R10712, EC 2.5.1.3). Catalysed by thiamine-phosphate pyrophosphorylase: thiE (LN244_14515).
(9) Thiamin monophosphate => Thiamin diphosphate. ATP + Thiamin monophosphate <=> ADP + Thiamin diphosphate (R00617, EC 2.7.4.16). Catalysed by thiamine-monophosphate kinase: thiL (LN244_01685).

[C1-unit interconversion, prokaryotes (module M00140, partly present)]
(1) Tetrahydrofolate => 5,10-Methylenetetrahydrofolate. 5,10-Methylenetetrahydrofolate + Glycine + H2O <=> Tetrahydrofolate + L-Serine (R00945, EC 2.1.2.1). Catalysed by glycine hydroxymethyltransferase: LN244_01650.
(2) 5,10-Methylenetetrahydrofolate <=> 5,10-Methenyltetrahydrofolate. 5,10-Methylenetetrahydrofolate + NADP+ <=> 5,10-Methenyltetrahydrofolate + NADPH (R01220, EC 1.5.1.5). Catalysed by methylenetetrahydrofolate dehydrogenase (NADP+) / methenyltetrahydrofolate cyclohydrolase: folD (LN244_01140), folD (LN244_07555).
(3) 5,10-Methenyltetrahydrofolate <=> 10-Formyltetrahydrofolate. 5,10-Methenyltetrahydrofolate + H2O <=> 10-Formyltetrahydrofolate + H+ (R01655, EC 3.5.4.9). Catalysed by methylenetetrahydrofolate dehydrogenase (NADP+) / methenyltetrahydrofolate cyclohydrolase: folD.
(4) 10-Formyltetrahydrofolate => Tetrahydrofolate. Reaction R00943. No gene is listed for this step.

[Further reactions]
* Cobyrinate => Cob(II)yrinate a,c diamide. Cobyrinate + 2 L-Glutamine + 2 ATP + 2 H2O <=> Cob(II)yrinate a,c diamide + 2 L-Glutamate + 2 ADP + 2 Orthophosphate (R05815, EC 6.3.5.11). Catalysed by cobyrinic acid a,c-diamide synthase: LN244_01010.
* Hydrogenobyrinate => Hydrogenobyrinate a,c diamide. Hydrogenobyrinate + 2 L-Glutamine + 2 ATP + 2 H2O <=> Hydrogenobyrinate a,c diamide + 2 Orthophosphate + 2 L-Glutamate + 2 ADP (R05224, EC 6.3.5.9). Catalysed by cobyrinic acid a,c-diamide synthase: LN244_01010.
* 1,4-Dihydroxy-2-naphthoate + all-trans-Polyprenyl diphosphate => Demethylmenaquinol. all-trans-Polyprenyl diphosphate + 1,4-Dihydroxy-2-naphthoate <=> Demethylmenaquinol + Diphosphate + CO2 (R10757, EC 2.5.1.74). Catalysed by 1,4-dihydroxy-2-naphthoate polyprenyltransferase: LN244_13215.
* Demethylmenaquinol => Menaquinol. Demethylmenaquinol + S-Adenosyl-L-methionine <=> Menaquinol + S-Adenosyl-L-homocysteine (R09736, EC 2.1.1.163). Catalysed by demethylmenaquinone methyltransferase / 2-methoxy-6-polyprenyl-1,4-benzoquinol methylase: ubiE.
* Coproporphyrin III => Fe-coproporphyrin III. Fe-coproporphyrin III + 2 H+ <=> Coproporphyrin III + Fe2+ (R11329, EC 4.99.1.9). Catalysed by protoporphyrin/coproporphyrin ferrochelatase: hemH.
* D-Glucose 1-phosphate => UDP-glucose. UTP + D-Glucose 1-phosphate <=> Diphosphate + UDP-glucose (R00289, EC 2.7.7.9). Catalysed by UTP--glucose-1-phosphate uridylyltransferase: galU (LN244_11760).
* UDP-glucose => UDP-glucuronate. UDP-glucose + H2O + 2 NAD+ <=> UDP-glucuronate + 2 NADH + 2 H+ (R00286, EC 1.1.1.22). Catalysed by UDPglucose 6-dehydrogenase: LN244_11810, LN244_15665.
* 3-Aminopropanal => beta-Alanine. 3-Aminopropanal + NAD+ + H2O <=> beta-Alanine + NADH + H+ (R00904, EC 1.2.1.3). Catalysed by aldehyde dehydrogenase (NAD+): LN244_06375.
* 8-Amino-7-(carboxyamino)nonanoate => Dethiobiotin. 8-Amino-7-(carboxyamino)nonanoate + ATP <=> Dethiobiotin + ADP + Orthophosphate (R12934, EC 6.3.3.3). Catalysed by dethiobiotin synthetase: bioD.
* Chorismate => 4-Amino-4-deoxychorismate. Chorismate + L-Glutamine <=> 4-Amino-4-deoxychorismate + L-Glutamate (R01716, EC 2.6.1.85). Catalysed by para-aminobenzoate synthetase component II: LN244_04005; para-aminobenzoate synthetase component I: pabB (LN244_08850).
* 4-Amino-4-deoxychorismate => 4-Aminobenzoate. 4-Amino-4-deoxychorismate <=> 4-Aminobenzoate + Pyruvate (R05553, EC 4.1.3.38). Catalysed by 4-amino-4-deoxychorismate lyase: pabC (LN244_08215).
* Phylloquinone => Phylloquinol. Phylloquinone + NADH + H+ <=> Phylloquinol + NAD+ (R03816, EC 1.6.5.2). Catalysed by NAD(P)H dehydrogenase (quinone): wrbA (LN244_06355), wrbA (LN244_06400).
* Heme => Heme O. Heme + H2O + trans,trans-Farnesyl diphosphate <=> Heme O + Diphosphate (R07411, EC 2.5.1.141). Catalysed by heme o synthase: cyoE (LN244_14745).
* Heme O => Heme A. Heme O + H2O + 2 Acceptor <=> Heme A + 2 Reduced acceptor (R07412, EC 1.17.99.9). Catalysed by heme a synthase: LN244_14750.
* GTP => 7,8-Dihydroneopterin 3'-triphosphate. GTP + H2O <=> 7,8-Dihydroneopterin 3'-triphosphate + Formate (R00424, EC 3.5.4.16). Catalysed by GTP cyclohydrolase IA: folE (LN244_07320); GTP cyclohydrolase IB: folE2 (LN244_10755).
* 4-Methyl-5-(2-phosphooxyethyl)thiazole + 4-Amino-5-hydroxymethyl-2-methylpyrimidine diphosphate => Thiamin monophosphate. 4-Amino-5-hydroxymethyl-2-methylpyrimidine diphosphate + 4-Methyl-5-(2-phosphooxyethyl)thiazole <=> Diphosphate + Thiamin monophosphate (R03223, EC 2.5.1.3). Catalysed by thiamine-phosphate pyrophosphorylase: thiE.
* Menaquinone => Menaquinol. Menaquinone + H+ + NADH <=> Menaquinol + NAD+ (R02964, EC 1.6.5.2). Catalysed by NAD(P)H dehydrogenase (quinone): wrbA.
* NAD+ => NADP+. ATP + NAD+ <=> ADP + NADP+ (R00104, EC 2.7.1.23). Catalysed by NAD+ kinase: LN244_09560.
* Dihydrofolate <=> Folate. Dihydrofolate + NAD+ <=> Folate + NADH + H+ (R02235, EC 1.5.1.3). Catalysed by dihydrofolate reductase: LN244_15400.
* Folate => Tetrahydrofolate. Tetrahydrofolate + 2 NAD+ <=> Folate + 2 NADH + 2 H+ (R00937, EC 1.5.1.3). Catalysed by dihydrofolate reductase: LN244_15400.
* Tetrahydrofolate <=> THF-L-glutamate. ATP + Tetrahydrofolate + L-Glutamate <=> ADP + Orthophosphate + THF-L-glutamate (R00942, EC 6.3.2.17). Catalysed by dihydrofolate synthase / folylpolyglutamate synthase: folC.
* Folate => Tetrahydrofolate. Tetrahydrofolate + 2 NADP+ <=> Folate + 2 NADPH + 2 H+ (R00940, EC 1.5.1.3). Catalysed by dihydrofolate reductase: LN244_15400.
* Dihydrofolate <=> Folate. Dihydrofolate + NADP+ <=> Folate + NADPH + H+ (R02236, EC 1.5.1.3). Catalysed by dihydrofolate reductase: LN244_15400.
* UDP-glucuronate <=> UDP-D-galacturonate (R01385, EC 5.1.3.6). Catalysed by UDP-glucuronate 4-epimerase: LN244_15660.
* Thiamine => 5-(2-Hydroxyethyl)-4-methylthiazole + 4-Amino-5-hydroxymethyl-2-methylpyrimidine. Thiamine + H2O <=> 4-Amino-5-hydroxymethyl-2-methylpyrimidine + 5-(2-Hydroxyethyl)-4-methylthiazole + H+ (R02133, EC 3.5.99.2). Catalysed by thiaminase (transcriptional activator TenA): tenA (LN244_16245).
* 4-Amino-5-hydroxymethyl-2-methylpyrimidine => 4-Amino-2-methyl-5-(phosphooxymethyl)pyrimidine. ATP + 4-Amino-5-hydroxymethyl-2-methylpyrimidine <=> ADP + 4-Amino-2-methyl-5-(phosphooxymethyl)pyrimidine (R03471, EC 2.7.1.49). Catalysed by hydroxymethylpyrimidine/phosphomethylpyrimidine kinase: thiD.
* Enzyme N6-(dihydrolipoyl)lysine <=> Enzyme N6-(lipoyl)lysine. Enzyme N6-(dihydrolipoyl)lysine + NAD+ <=> Enzyme N6-(lipoyl)lysine + NADH + H+ (R07618, EC 1.8.1.4). Catalysed by dihydrolipoyl dehydrogenase: lpdA (LN244_06930).
* L-Methionine => S-Adenosyl-L-methionine. Orthophosphate + Diphosphate + S-Adenosyl-L-methionine <=> ATP + L-Methionine + H2O (R00177, EC 2.5.1.6). Catalysed by S-adenosylmethionine synthetase: metK (LN244_00770).
* Cob(I)alamin => Cobamide coenzyme. ATP + Cob(I)alamin <=> Triphosphate + Cobamide coenzyme (R01492, EC 2.5.1.17). Catalysed by cob(I)alamin adenosyltransferase: LN244_13285; cob(I)alamin adenosyltransferase: cobO.
* Biopterin => Tetrahydrobiopterin. Tetrahydrobiopterin + 2 NADP+ <=> Biopterin + 2 NADPH + 2 H+ (R01812, EC 1.5.1.33). Catalysed by pteridine reductase: LN244_13575.
* L-Cysteine => [Enzyme]-S-sulfanylcysteine. [Enzyme]-cysteine + L-Cysteine <=> [Enzyme]-S-sulfanylcysteine + L-Alanine (R07460, EC 2.8.1.7). Catalysed by cysteine desulfurase: LN244_03515.
* Reduced FMN => Dimethylbenzimidazole. Reduced FMN + Oxygen <=> Dimethylbenzimidazole + D-Erythrose 4-phosphate + H2O (R09083, EC 1.13.11.79). Catalysed by 5,6-dimethylbenzimidazole synthase: bluB (LN244_01045).
* Biopterin => 7,8-Dihydrobiopterin. 7,8-Dihydrobiopterin + NADP+ <=> Biopterin + NADPH + H+ (R12644, EC 1.5.1.33). Catalysed by pteridine reductase: LN244_13575.
* 7,8-Dihydrobiopterin => Tetrahydrobiopterin. Tetrahydrobiopterin + NADP+ <=> 7,8-Dihydrobiopterin + NADPH + H+ (R11765, EC 1.5.1.3, 1.5.1.33). Catalysed by dihydrofolate reductase: LN244_15400; pteridine reductase: LN244_13575.
* THF-polyglutamate <=> THF-polyglutamate. ATP + THF-polyglutamate(n) + L-Glutamate <=> ADP + Orthophosphate + THF-polyglutamate(n+1) (R04241, EC 6.3.2.17). Catalysed by dihydrofolate synthase / folylpolyglutamate synthase: folC.

[Modules complete in this genome]
* Riboflavin biosynthesis, plants and bacteria, GTP => riboflavin/FMN/FAD (M00125)
* Adenine ribonucleotide biosynthesis, IMP => ADP,ATP (M00049)
* Pyrimidine ribonucleotide biosynthesis, UMP => UDP/UTP,CDP/CTP (M00052)
* NAD biosynthesis, aspartate => quinolinate => NAD (M00115)
* Ubiquinone biosynthesis, prokaryotes, chorismate (+ polyprenyl-PP) => ubiquinol (M00117)
* Glutathione biosynthesis, glutamate => glutathione (M00118)
* Pantothenate biosynthesis, valine/L-aspartate => pantothenate (M00119)
* Coenzyme A biosynthesis, pantothenate => CoA (M00120)
* Heme biosynthesis, plants and bacteria, glutamate => heme (M00121)
* Cobalamin biosynthesis, cobyrinate a,c-diamide => cobalamin (M00122)
* Biotin biosynthesis, pimeloyl-ACP/CoA => biotin (M00123)
* Pyridoxal phosphate biosynthesis, erythrose-4P => pyridoxal-P (M00124)
* Pimeloyl-ACP biosynthesis, BioC-BioH pathway, malonyl-ACP => pimeloyl-ACP (M00572)
* Siroheme biosynthesis, glutamyl-tRNA => siroheme (M00846)
* Lipoic acid biosynthesis, plants and bacteria, octanoyl-ACP => dihydrolipoyl-E2/H (M00881)
* Molybdenum cofactor biosynthesis, GTP => molybdenum cofactor (M00880)
